One subsystem of AGORA 1.03 Pseudomonas stutzeri DSM 4166, a genome-scale metabolic model of Pseudomonas stutzeri DSM 4166: 7 reactions and 10 genes.

reaction | equation | compartment | EC | gene rule | PMID
N-acetylmannosamine 6-phosphate epimerase | N-acetyl-D-mannosamine 6-phosphate(2-) <-> N-acetyl-D-glucosamine 6-phosphate(2-) | cytosol | 5.1.3.9 | g.3863.peg.1085 | -
Glutamine-Fructose-6-Phosphate Transaminase | D-Fructose 6-phosphate + L-glutamine -> D-Glucosamine 6-phosphate + L-glutamate(1-) | cytosol | 2.6.1.16 | 996285.3.peg.4358 | -
UDP-N-Acetylglucosamine Diphosphorylase | N-Acetyl-D-glucosamine 1-phosphate + H+ + UTP -> Diphosphate + UDP-N-acetyl-alpha-D-glucosamine(2-) | cytosol | 2.7.7.23 | 996285.3.peg.4361 | -
UDP-N-Acetylglucosamine 4-Epimerase | UDP-N-acetyl-alpha-D-glucosamine(2-) <-> UDP-N-acetyl-D-galactosamine(2-) | cytosol | 5.1.3.2, 5.1.3.7 | g.3863.peg.2386 or g.3863.peg.4239 or g.3863.peg.3906 or g.3863.peg.3400 | -
UDP-N-acetylglucosamine acyltransferase | (R)-3-Hydroxytetradecanoyl-[acyl-carrier protein] + UDP-N-acetyl-alpha-D-glucosamine(2-) <-> acyl carrier protein + UDP-3-O-(3-hydroxytetradecanoyl)-N-acetylglucosamine | cytosol | 2.3.1.129 | g.3863.peg.276 | -
UDP-N-acetylglucosamine 1-carboxyvinyltransferase (EC 2.5.1.7) | Phosphoenolpyruvate + UDP-N-acetyl-alpha-D-glucosamine(2-) <-> phosphate + UDP-N-acetyl-3-O-(1-carboxyvinyl)-D-glucosamine | cytosol | 2.5.1.7 | g.3863.peg.105 | -
UDPgalactopyranose mutase | UDP-D-galactose(2-) -> UDP-D-galacto-1,4-furanose | cytosol | 5.4.99.9 | g.3863.peg.2136 | -

Subsystem: Aminosugar metabolism